One subsystem of AGORA 1.03 Bacteroides fragilis YCH46, a genome-scale metabolic model of Bacteroides fragilis YCH46: 3 reactions and 7 genes.

- proton + Oxaloacetate → carbon dioxide + pyruvate in the cytosol. Oxaloacetate Decarboxylase (EC 1.1.1.38, 1.1.1.40, 4.1.1.3), encoded by (6666666.58861.peg.3397 or 6666666.58861.peg.1192 or 6666666.58861.peg.3022) or (6666666.58861.peg.3023 or 6666666.58861.peg.1959) or 6666666.58861.peg.3024.
- Isocitrate + Nicotinamide adenine dinucleotide phosphate ⇌ oxalatosuccinate(3-) + proton + Nicotinamide adenine dinucleotide phosphate - reduced in the cytosol. Isocitrate:NADP+ Oxidoreductase (Decarboxylating) Ec:1.1.1.42, encoded by 6666666.58861.peg.3876.
- oxalatosuccinate(3-) + proton → 2-Oxoglutarate + carbon dioxide in the cytosol. Oxalosuccinate:NADP+ Oxidoreductase (Decarboxylating) Ec:1.1.1.42, encoded by 6666666.58861.peg.3876.

Subsystem: Unassigned